Gut microbiome atlas model msp_0357: Exchange and demand reactions
Organism: [Clostridium] sp. CAG:169 (metagenomic species pangenome msp_0357)
130 reactions.

Boundary reactions, boundary, both ways: Cl-; Cu2+; Mg; Ca2+; H2O; H2; Fe2+; fe3; L-Alanine; L-Arginine; L-Asparagine; L-Aspartate; L-Cysteine; L-Glutamate; L-Glutamine; L-Histidine; L-Isoleucine; L-Leucine; L-Lysine; L-Methionine; L-Phenylalanine; L-Threonine; L-Tryptophan; L-Tyrosine; L-Valine; Glycine; L-Proline; Mn2+; Co2+; Folate; H+; Zn2+; L-Serine.
Boundary reactions, boundary, closed by default: Sulfate; NH3; O2; H2S; Allantoin; Amylotriose; BIOT; Cytidine; Cytosine; D-Alanine; Deoxyguanosine; Deoxyinosine; Deoxyuridine; D-Serine; Glycerol; GSH; Guanine; Homocysteine; L-Inositol; Ornithine; PPi; XAN; 5'-Deoxyadenosine; BET; Calomide; Cbl; Citrate; Cys-Gly; Glycolaldehyde; Maltohexaose; Methanol; N-Acetyl-D-glucosamine; PM; Putrescine; Spermidine; Taurine; Thiamin; Oxidized glutathione; Adenine; Nicotinamide; 4-Hydroxybenzoate; D-Glutamate; Siroheme; Menaquinone 7; 2-Demethylmenaquinone 8; Menaquinone 8; Ubiquinone-8; Neu5Ac; Nicotinamide ribonucleotide; 1,2-Diacyl-sn-glycerol dioctadecanoyl; L-Fucose; Amylose; H2O2; Sulfite.
Boundary reactions, boundary, leaves the system: Biomass; Butyrate; D-Lactate; Ethanol; Formate; Propionate; CO2; Acetate; Succinate; (S,S)-2,3-Butanediol; BDOH; Acetaldehyde; Choline; Acetoacetate; Formaldehyde; Fumarate; indol; Isovaleric acid.
Boundary reactions, boundary, enters the system: Phosphate; D-Glucose; Adenosine; AMP; Deoxyadenosine; Deoxycytidine; D-Ribose; Heme; HYXN; Inosine; LACT; Maltose; Niacin; Pyridoxal; Riboflavin; Sucrose; Thymidine; Thyminose; Uracil; Uridine; PAN; D-Fructose; D-Mannose; beta D-Galactose; Starch.